Pentose and glucuronate interconversions in an organism or community that the file does not name
Subsystem of Automatically generated from KEGG database (eljungqvist/eciGEL), a genome-scale metabolic model of an organism or community that the file does not name. It holds 15 reactions and 14 genes.

reaction | equation | compartment | EC | gene rule | PMID
2,5-dioxopentanoate:NADP+ 5-oxidoreductase | H2O + NADP+ + 2,5-Dioxopentanoate -> NADPH + 2-Oxoglutarate + 2 H+ | cytosol | 1.2.1.3, 1.2.1.26 | IB49_05715 | -
UTP:alpha-D-glucose-1-phosphate uridylyltransferase | UTP + H+ + D-Glucose 1-phosphate -> Diphosphate + UDP-glucose | cytosol | 2.7.7.9, 2.7.7.64 | IB49_08890 or IB49_09155 | -
UDP-glucose:NAD+ 6-oxidoreductase | H2O + 2 NAD+ + UDP-glucose -> 2 NADH + 3 H+ + UDP-glucuronate | cytosol | 1.1.1.22 | IB49_14525 or IB49_09145 | -
D-xylose:NADP+ 1-oxidoreductase | NADP+ + D-Xylose -> NADPH + H+ + D-Xylonolactone | cytosol | 1.1.1.179 | IB49_01385 | -
D-xylose aldose-ketose-isomerase | D-Xylose <-> D-Xylulose | cytosol | 5.3.1.5 | IB49_01375 | -
ATP:D-xylulose 5-phosphotransferase | ATP + D-Xylulose -> ADP + H+ + D-Xylulose 5-phosphate | cytosol | 2.7.1.17 | IB49_01370 | -
D-Ribulose-5-phosphate 3-epimerase | D-Ribulose 5-phosphate <-> D-Xylulose 5-phosphate | cytosol | 5.1.3.1 | IB49_16120 | -
L-gulonate:NADP+ 6-oxidoreductase | NADP+ + L-Gulonate <-> NADPH + H+ + D-Glucuronate | cytosol | 1.1.1.2, 1.1.1.19 | IB49_13225 | -
D-Ribitol-5-phosphate:NADP+ 2-oxidoreductase | NADP+ + D-Ribitol 5-phosphate <-> NADPH + H+ + D-Ribulose 5-phosphate | cytosol | 1.1.1.137, 1.1.1.405 | IB49_10690 | -
2-Dehydro-3-deoxy-D-gluconate:NAD+ 5-oxidoreductase | NAD+ + 2-Dehydro-3-deoxy-D-gluconate <-> NADH + H+ + (4S)-4,6-Dihydroxy-2,5-dioxohexanoate | cytosol | 1.1.1.125, 1.1.1.127 | IB49_18420 | -
ATP:L-xylulose 5-phosphotransferase | ATP + L-Xylulose -> ADP + H+ + L-Xylulose 5-phosphate | cytosol | 2.7.1.53 | IB49_01370 | -
D-Xylonate hydro-lyase | D-Xylonate -> H2O + 2-Dehydro-3-deoxy-D-xylonate | cytosol | 4.2.1.82 | IB49_02040 | -
2-dehydro-3-deoxy-D-pentonate glycolaldehyde-lyase (pyruvate-forming) | 2-Dehydro-3-deoxy-D-xylonate <-> Pyruvate + Glycolaldehyde | cytosol | 4.1.2.28 | IB49_01615 | -
CTP:D-ribitol-5-phosphate cytidylyltransferase | CTP + H+ + D-Ribitol 5-phosphate <-> Diphosphate + CDP-ribitol | cytosol | 2.7.7.40 | IB49_10690 | -
ATP:3-dehydro-L-gulonate 6-phosphotransferase | ATP + 3-Dehydro-L-gulonate -> ADP + H+ + 3-Dehydro-L-gulonate 6-phosphate | cytosol | 2.7.1.53 | IB49_01370 | -